One subsystem of Lactobacillus agilis strain UMNLA1 (Tjmoutinho/Lactobacillus), a genome-scale metabolic model of Ligilactobacillus agilis: 9 reactions and 8 genes.
The model file names no subsystems; reactions are grouped by the subsystem or pathway that their identifiers have in BiGG, VMH, KEGG or MetaCyc, so a group may be only a fragment of its pathway.

reaction | equation | compartment | EC | gene rule | PMID
ATP:(R)-mevalonate 5-phosphotransferase | ATP + Mevalonic acid ⇌ ADP + H+ + 5-phosphomevalonate | cytosol | 2.7.1.36 | 1601_._19_._peg_._782 or 1601_._19_._peg_._2037 | -
ATP:(R)-5-phosphomevalonate phosphotransferase | ATP + H+ + 5-phosphomevalonate ⇌ ADP + 5-diphosphomevalonate | cytosol | 2.7.4.2 | 1601_._19_._peg_._780 | -
ATP:(R)-5-diphosphomevalonate carboxy-lyase (adding ATP; isopentenyl-diphosphate-forming) | ATP + 5-diphosphomevalonate → ADP + Phosphate + CO2 + Isopentenyldiphosphate | cytosol | 4.1.1.33 | 1601_._19_._peg_._781 | -
Isopentenyl-diphosphate delta3-delta2-isomerase | Isopentenyldiphosphate ⇌ DMAPP | cytosol | 5.3.3.2 | 1601_._19_._peg_._779 | -
Dimethylallyl-diphosphate:isopentenyl-diphosphate | Isopentenyldiphosphate + DMAPP → PPi + H+ + Geranyldiphosphate | cytosol | 2.5.1.1 | 1601_._19_._peg_._865 | -
Geranyl-diphosphate:isopentenyl-diphosphate geranyltrans-transferase | Isopentenyldiphosphate + Geranyldiphosphate → PPi + H+ + Farnesyldiphosphate | cytosol | 2.5.1.10 | 1601_._19_._peg_._865 or 1601_._19_._peg_._865 | -
Undecaprenyl diphosphate synthase | 8 Isopentenyldiphosphate + Farnesyldiphosphate ⇌ 8 PPi + 8 H+ + Bactoprenyl diphosphate | cytosol | 2.5.1.31 | 1601_._19_._peg_._1474 | -
(2E,6E)-farnesyl-diphosphate:isopentenyl-diphosphate farnesyltranstransferase (adding 3 isopentenyl units) | 3 Isopentenyldiphosphate + Farnesyldiphosphate → 3 PPi + 3 H+ + all-trans-Hexaprenyl diphosphate | cytosol | 2.5.1.83 | - | -
(R)-Mevalonate:NAD+ oxidoreductase (CoA-acetylating) | 2 NAD + CoA + Mevalonic acid ⇌ 2 NADH + 2 H+ + HMG-CoA | cytosol | 1.1.1.88 | 1601_._19_._peg_._805 | -

Genes: 1601_._19_._peg_._779, 1601_._19_._peg_._781, 1601_._19_._peg_._782, 1601_._19_._peg_._2037, 1601_._19_._peg_._805, 1601_._19_._peg_._865, 1601_._19_._peg_._780, 1601_._19_._peg_._1474

Subsystem: Terpenoid backbone biosynthesis